# Thiamine Pyrophosphate Biosynthesis (SMP0470544)

Organism: Bacteroides xylanisolvens SD CC 2a
Category: Metabolite Pathway / Metabolic
Propagated by homology from SMP0002042

## Description
The biosynthesis of thiamin begins with a PRPP being degraded by reacting with a water molecule and an L-glutamine through a amidophosphoribosyl transferase resulting in the release of an L-glutamate, a diphosphate and a 5-phospho-beta-d-ribosylamine(PRA). The latter compound, PRA, is further degrade through a phosphoribosylamine glycine ligase by reacting with a glycine and an ATP. This reaction results in the release of a hydrogen ion, an ADP, a phosphate and a N1-(5-phospho-beta-d-ribosyl)glycinamide(GAR). GAR can be metabolized by two different phosphoribosylglycinamide formyltransferase. GAR reacts with a N10-formyl tetrahydrofolate, in this case 10-formyl-tetrahydrofolate mono-L-glutamate, through a phosphoribosylglycinamide formyltransferase 1 resulting in the release of a hydroge ion, a tetrahydrofolate and a N2-formyl-N1-(5-phospho-Beta-D-ribosyl)glycinamide(FGAR). On the other hand, GAR can react with a formate and an ATP molecule through a phosphoribosylglycinamide formyltransferase 2 resulting in a release of a ADP, a phosphate, a hydrogen ion and a FGAR. The FGAR compound gets degraded by interacting with a water molecule, an L-glutamine and an ATP molecule thorugh a phosphoribosylformylglycinamide synthase resulting in the release of a L-glutamate, a phosphate, an ADP molecule, a hydrogen ion and a 2-(formamido)-N1-(5-phopho-Beta-D-ribosyl)acetamidine (FGAM). This compound is further degraded by reacting with an ATP molecule through a phosphoribosylformylglycinamide cyclo-ligase resulting in the release of a phosphate, an ADP, a hydrogen ion and a 5-amino-1-(5-phospho-beta-d-ribosyl)imidazole (AIR). The AIR molecule is degraded by reacting with a S-adenosyl-L-methionine through a HMP-P synthase resulting in the release of 3 hydrogen ions, a carbon monoxide, a formate molecule, L-methionine, 5'-deoxyadenosine and 4- amino-2-methyl-5-phophomethylpyrimidine (HMP-P). This resulting compound is phosphorylated thorugh a ATP driven phosphohydroxymethylpyrimidine kinase resulting in the release of an ADP and 4-amino-2-methyl-5-diphosphomethylpyrimidine (HMP-PP). The resulting compound interacts with a thiazole tautomer and 2 hydrogen ion through a Thiamine phosphate synthase resulting in the release of a pyrophosphate, a carbon dioxide molecule and Thiamin phosphate. This compound is phosphorylated through an ATP driven thiamin monophosphate kinase resulting in a release of an ADP and a thiamin diphosphate.